Andres (Talon-Jost/SynCom): salinosporamide A biosynthesis
Organism: an organism or community that the file does not name
12 reactions and 4 genes.

1. Adenosine:phosphate alpha-D-ribosyltransferase, EC 2.4.2.1
   Phosphate + Adenosine ⇌ Adenine + Ribose 1-phosphate  (cytosol)
   Genes: gnl_DSMZ_unitig_0_quiver_consensus_6061072_6060356

2. Deoxyadenosine:orthophosphate ribosyltransferase, EC 2.4.2.1
   Phosphate + Deoxyadenosine ⇌ Adenine + deoxyribose-1-phosphate  (cytosol)
   Genes: gnl_DSMZ_unitig_0_quiver_consensus_6061072_6060356

3. Deoxyguanosine:orthophosphate ribosyltransferase, EC 2.4.2.1
   Phosphate + Deoxyguanosine ⇌ Guanine + deoxyribose-1-phosphate  (cytosol)
   Genes: gnl_DSMZ_unitig_0_quiver_consensus_6061072_6060356

4. guanosine:phosphate alpha-D-ribosyltransferase, EC 2.4.2.1
   Phosphate + Guanosine ⇌ Ribose 1-phosphate + Guanine  (cytosol)
   Genes: gnl_DSMZ_unitig_0_quiver_consensus_6061072_6060356

5. inosine:phosphate alpha-D-ribosyltransferase, EC 2.4.2.1
   Phosphate + Inosine ⇌ Ribose 1-phosphate + HYXN  (cytosol)
   Genes: gnl_DSMZ_unitig_0_quiver_consensus_6061072_6060356

6. Deoxyinosine:orthophosphate ribosyltransferase, EC 2.4.2.1
   Phosphate + Deoxyinosine ⇌ HYXN + deoxyribose-1-phosphate  (cytosol)
   Genes: gnl_DSMZ_unitig_0_quiver_consensus_6061072_6060356

7. deoxyuridine:orthophosphate 2-deoxy-D-ribosyltransferase, EC 2.4.2.1
   Phosphate + Deoxyuridine ⇌ Uracil + deoxyribose-1-phosphate  (cytosol)
   Genes: gnl_DSMZ_unitig_0_quiver_consensus_6061072_6060356

8. purine-nucleoside:phosphate ribosyltransferase, EC 2.4.2.1
   Phosphate + Nebularine ⇌ Ribose 1-phosphate + Purine  (cytosol)
   Genes: gnl_DSMZ_unitig_0_quiver_consensus_6061072_6060356

9. Chorismate pyruvatemutase, EC 5.4.99.5
   Chorismate → Prephenate  (cytosol)
   Genes: gnl_DSMZ_unitig_0_quiver_consensus_3318913_3317789 or gnl_DSMZ_unitig_0_quiver_consensus_4908018_4909316 or gnl_DSMZ_unitig_0_quiver_consensus_4976810_4975719

10. N-Ribosylnicotinamide:orthophosphate ribosyltransferase, EC 2.4.2.1
   Phosphate + N-Ribosylnicotinamide → H+ + Ribose 1-phosphate + Nicotinamide  (cytosol)
   Genes: gnl_DSMZ_unitig_0_quiver_consensus_6061072_6060356

11. Nicotinate D-ribonucleoside:orthophosphate ribosyltransferase, EC 2.4.2.1
   Phosphate + Nicotinate D-ribonucleoside → H+ + Ribose 1-phosphate + Niacin  (cytosol)
   Genes: gnl_DSMZ_unitig_0_quiver_consensus_6061072_6060356

12. Xanthosine:orthophosphate ribosyltransferase, EC 2.4.2.1
   Phosphate + Xanthosine → Ribose 1-phosphate + XAN  (cytosol)
   Genes: gnl_DSMZ_unitig_0_quiver_consensus_6061072_6060356

Genes: gnl_DSMZ_unitig_0_quiver_consensus_6061072_6060356, gnl_DSMZ_unitig_0_quiver_consensus_3318913_3317789, gnl_DSMZ_unitig_0_quiver_consensus_4908018_4909316, gnl_DSMZ_unitig_0_quiver_consensus_4976810_4975719